Intracellular source/sink in Pseudomonas putida KT2440
Subsystem of m9-EX_ttdca_e:3.19-myristic_acidContext_Model (extrevaro/e-merlin), a genome-scale metabolic model of Pseudomonas putida KT2440. It holds 1 reaction.
The model file names no subsystems; reactions are grouped by the subsystem or pathway that their identifiers have in BiGG, VMH, KEGG or MetaCyc, so a group may be only a fragment of its pathway.

Boundary reactions, cytosol, enters the system: Peptide pqqA from Pseudomonas putida MWTKPAYTDLRIGFEVTMYFANR.